Thiamine metabolism in Campylobacter jejuni jejuni 81 176
Subsystem of AGORA2 Campylobacter jejuni jejuni 81 176, a genome-scale metabolic model of Campylobacter jejuni jejuni 81 176, version 2.01. It holds 9 reactions and 15 genes.

1. 4-amino-2-methyl-5-phosphomethylpyrimidine synthetase
   5-amino-1-(5-phospho-D-ribosyl)imidazole + H2O + NAD+ -> 4-Amino-2-methyl-5-phosphomethylpyrimidine + 2 Formate + 3 H+ + NADH  (cytosol)
   Genes: 6666666.58933.peg.489

2. phosphomethylpyrimidine kinase, EC 2.7.4.7
   4-Amino-2-methyl-5-phosphomethylpyrimidine + ATP -> 2-Methyl-4-amino-5-hydroxymethylpyrimidine diphosphate + ADP  (cytosol)
   Genes: 354242.17.1124_18.peg

3. thiamine-phosphate diphosphorylase, EC 2.5.1.3
   2-Methyl-4-amino-5-hydroxymethylpyrimidine diphosphate + 4-Methyl-5-(2-phosphoethyl)-thiazole + H+ -> Diphosphate + Thiamin monophosphate  (cytosol)
   Genes: 6666666.58933.peg.1094 or 6666666.58933.peg.1059

4. thiamine-phosphate kinase, EC 2.7.4.16
   ATP + Thiamin monophosphate -> ADP + Thiamine diphosphate  (cytosol)
   Genes: 6666666.58933.peg.1441

5. Thiamine-phosphate diphosphorylase
   2-Methyl-4-amino-5-hydroxymethylpyrimidine diphosphate + 4-Methyl-5-[2-(phosphonooxy)ethyl]-1,3-thiazole-2-carboxylate + 2 H+ <-> CO2 + Diphosphate + Thiamin monophosphate  (cytosol)
   Genes: 354242.17.1123_5.peg

6. 4-amino-2-methyl-5-phosphomethylpyrimidine synthetase
   5-amino-1-(5-phospho-D-ribosyl)imidazole + S-Adenosyl-L-methionine -> 4-Amino-2-methyl-5-phosphomethylpyrimidine + carbon monoxide + 5-Deoxyadenosine + Formate + 2 H+ + L-methionine  (cytosol)
   Genes: 354242.17.469_16.peg

7. Thiazole synthase
   1-deoxy-D-xylulose 5-phosphate + Iminoglycine + Thiocarboxy-[ThiS protein] <-> 2-[(2R,5Z)-2-Carboxy-4-methylthiazol-5(2H)-ylidene]ethyl phosphate + 2 H2O + H+ + [ThiS protein]  (cytosol)
   Genes: 354242.17.1087.peg

8. hydroxymethylpyrimidine kinase (ATP), EC 2.7.1.49
   4-Amino-5-hydroxymethyl-2-methylpyrimidine + ATP -> 4-Amino-2-methyl-5-phosphomethylpyrimidine + ADP + H+  (cytosol)
   Genes: 6666666.58933.peg.1089

9. thiazole phosphate synthesis
   ATP + L-cysteine + 1-deoxy-D-xylulose 5-phosphate + L-tyrosine -> 4-Hydroxy-benzyl alcohol + 4-Methyl-5-(2-phosphoethyl)-thiazole + L-alanine + AMP + CO2 + H2O + H+ + Diphosphate  (cytosol)
   Genes: 6666666.58933.peg.1062 and 6666666.58933.peg.1061 and (6666666.58933.peg.814 or 6666666.58933.peg.285) and 6666666.58933.peg.1060 and 6666666.58933.peg.1063